Gut microbiome atlas model msp_0427: Reactions with no subsystem (part 1 of 3)
Organism: [Eubacterium] sp. CAG:786 (metagenomic species pangenome msp_0427)
473 reactions.

1. Triphosphate phosphohydrolase, EC 3.6.1.25, 3.6.1.1
   Phosphate + PPi → H2O + Triphosphate  (cytosol)

2. ATP:polyphosphate phosphotransferase, EC 2.7.4.1
   ADP + H+ + Triphosphate → ATP + PPi  (cytosol)

3. adenylate kinase (Inorganic triphosphate), EC 2.7.4.3
   AMP + H+ + Triphosphate ⇌ ADP + PPi  (cytosol)

4. Adenosine 3',5'-bisphosphate 3'(2')-phosphohydrolase, EC 3.1.3.7
   H2O + Adenosine 3-5-bisphosphate → Phosphate + AMP + H+  (cytosol)

5. S-Adenosyl-L-homocysteine aminohydrolase, EC 3.5.4.28
   NH3 + S-Inosyl-L-homocysteine → H2O + S-Adenosyl-homocysteine + H+  (cytosol)

6. S-Adenosyl-L-methionine:uroporphyrin-III C-methyltransferase, EC 2.1.1.107
   2 S-Adenosyl-L-methionine + 2 H+ + Uroporphyrin III ⇌ 2 S-Adenosyl-homocysteine + Sirohydrochlorin  (cytosol)

7. uroporphyrinogen methyltransferase, EC 2.1.1.107
   2 S-Adenosyl-L-methionine + UroporphyrinogenIII ⇌ 2 S-Adenosyl-homocysteine + 4 H+ + Sirohydrochlorin  (cytosol)

8. sirohydrochlorin ferrochelatase
   Fe2+ + Sirohydrochlorin ⇌ 2 H+ + Siroheme  (cytosol)

9. Biomass_Bacteria
   54.613 H2O + 59.98 ATP + 0.001787 NAD + 4.5e-05 NADH + 0.000335 NADPH + 0.000112 NADP + 0.000168 CoA + 0.01128 NH3 + 0.000223 FAD + 0.000223 Pyridoxal phosphate + 0.000223 S-Adenosyl-L-methionine + 0.000279 Acetyl-CoA + 0.2557 L-Glutamate + 0.000223 Heme + 0.003008 Mn2+ + 0.5953 Glycine + 0.003008 Zn2+ + 0.4991 L-Alanine + 0.2091 GTP + 0.3334 L-Lysine + 0.2342 L-Aspartate + 0.000223 GSH + 0.00376 Sulfate + 0.2874 L-Arginine + 0.1298 CTP + 0.2557 L-Glutamine + 0.2097 L-Serine + 0.000223 TPP + 0.003008 Cu2+ + 0.1493 L-Methionine + 0.1401 UTP + 0.004512 Ca2+ + 0.05523 L-Tryptophan + 0.18 L-Phenylalanine + 0.134 L-Tyrosine + 3.1e-05 Malonyl-CoA + 9.8e-05 Succinyl-CoA + 0.08899 L-Cysteine + 0.000223 Tetrahydrofolate + 0.004512 Cl- + 0.4378 L-Leucine + 0.02481 dATP + 0.03327 Putrescine + 0.0921 L-Histidine + 0.000223 5-10-Methylenetetrahydrofolate + 0.2148 L-Proline + 0.2342 L-Asparagine + 0.003008 Co2+ + 0.4119 L-Valine + 0.2465 L-Threonine + 0.000223 10-Formyltetrahydrofolate + 0.000223 Chorismate + 0.000223 Riboflavin + 0.02561 dGTP + 0.007519 Mg + 0.006744 Spermidine + 0.2823 L-Isoleucine + 0.000223 5-Methyltetrahydrofolate + 0.02561 dCTP + 0.02481 TTP + 0.000223 Siroheme + 5.5e-05 Bactoprenyl diphosphate + 0.006767 Fe2+ + 0.006767 fe3 + 0.001345 two linked disacharide tripeptide murein units (uncrosslinked, middle of chain) + 0.000605 two disacharide linked murein units, tripeptide crosslinked tetrapeptide (A2pm->D-ala) (middle of chain) + 0.005381 two linked disacharide tetrapeptide murein units (uncrosslinked, middle of chain) + 0.005448 two disacharide linked murein units, tetrapeptide corsslinked tetrapeptide (A2pm->D-ala) (middle of chain) + 0.000673 three disacharide linked murein units (tetrapeptide crosslinked tetrapeptide (A2pm->D-ala) & tetrapeptide corsslinked tetrapeptide (A2pm->D-ala)) (middle of chain) → 59.81 ADP + 58.8062 Phosphate + 0.7498 PPi + 59.81 H+ + Biomass  (cytosol)

10. Acetamide amidohydrolase, EC 3.5.1.4
   H2O + Acetamide → NH3 + Acetate  (cytosol)

11. O-Acetylhomoserine succinate-lyase (adding cysteine), EC 2.5.1.48
   Selenocysteine + O-Acetylhomoserine ⇌ Acetate + H+ + Selenocystathionine  (cytosol)

12. Acetate:citrate-(pro-3S)-lyase(thiol-form) ligase (AMP-forming), EC 6.2.1.22
   ATP + Acetate + H+ + Citrate (pro-3S)-lyase (thiol form) ⇌ PPi + AMP + Citrate (pro-3S)-lyase (acetyl form)  (cytosol)

13. Selenocystathionine Lysteine-lyase (deaminating), EC 4.4.1.1
   H2O + Selenocystathionine ⇌ NH3 + 2-Oxobutyrate + Selenocysteine  (cytosol)

14. (S)-2-Aceto-2-hydroxybutanoate pyruvate-lyase (carboxylating), EC 2.2.1.6
   2-Oxobutyrate + 2-Hydroxyethyl-ThPP → TPP + 2-Aceto-2-hydroxybutanoate  (cytosol)

15. 2-Acetolactate pyruvate-lyase (carboxylating), EC 2.2.1.6
   TPP + ALCTT ⇌ Pyruvate + 2-Hydroxyethyl-ThPP  (cytosol)

16. Cystathionine L-homocysteine-lyase (deaminating), EC 4.4.1.8
   H2O + Cystathionine ⇌ NH3 + Pyruvate + Homocysteine  (cytosol)

17. rxn05938, EC 1.2.7.1
   CoA + Pyruvate + Oxidizedferredoxin → CO2 + Acetyl-CoA + H+ + Reducedferredoxin  (cytosol)

18. Acetyl-CoA:maltose O-acetyltransferase, EC 2.3.1.79
   Acetyl-CoA + Maltose → CoA + Acetyl-maltose  (cytosol)

19. Acetyl-CoA:kanamycin-B N6'-acetyltransferase, EC 2.3.1.82
   Acetyl-CoA + Bekanamycin → CoA + H+ + N6'-Acetylkanamycin-B  (cytosol)

20. dTDP-4-acetamido-4,6-dideoxy-D-glucose:2-oxoglutarate, EC 2.6.1.33
   CoA + 2-Oxoglutarate + H+ + dTDP-4-acetamido-4,6-dideoxy-D-glucose ⇌ Acetyl-CoA + L-Glutamate + dTDP-4-oxo-6-deoxy-D-glucose  (cytosol)

21. KAS8, EC 2.3.1.41
   14 NADPH + Acetyl-CoA + 20 H+ + 7 Malonyl-CoA → 6 H2O + 14 NADP + 8 CoA + 7 CO2 + Palmitate  (cytosol)

22. b-ketoacyl synthetase (n-C14:0), EC 2.3.1.41
   12 NADPH + Acetyl-CoA + 17 H+ + 6 Malonyl-CoA → 5 H2O + 12 NADP + 7 CoA + 6 CO2 + Myristic acid  (cytosol)

23. Acetyl-CoA:carbon-dioxide ligase (ADP-forming), EC 6.4.1.2
   Acetyl-CoA + Carboxybiotin-carboxyl-carrier protein → Malonyl-CoA + Holo-[carboxylase]  (cytosol)

24. KAS1, EC 2.3.1.41
   10 NADPH + 14 H+ + 5 Malonyl-CoA + Isobutyryl-CoA → 4 H2O + 10 NADP + 6 CoA + 5 CO2 + fa1  (cytosol)

25. FACOAL140(ISO), EC 6.2.1.3
   ATP + CoA + H+ + fa1 → PPi + AMP + fa1coa  (cytosol)

26. G3POA_BS, EC 2.3.1.15
   Glycerol-3-phosphate + 0.1 Palmitoyl-CoA + 0.03 strcoa + 0.03 Myristoyl-CoA + 0.07 fa11coa + 0.17 fa12coa + 0.01 fa1coa + 0.2 fa3coa + 0.34 fa4coa + 0.05 fa6coa ⇌ CoA + 0.01 1ag3p_BS  (cytosol)

27. glycerol-3-phosphate O-acyltransferase, EC 2.3.1.15
   Glycerol-3-phosphate + 0.1 Palmitoyl-CoA + 0.03 strcoa + 0.03 Myristoyl-CoA + 0.07 Iso-C17:0 CoA + 0.17 Anteiso-C17:0 CoA + 0.01 Iso-C14:0 CoA + 0.2 Iso-C15:0 CoA + 0.34 Anteiso-C15:0 CoA + 0.05 Iso-C16:0 CoA ⇌ CoA + 0.01 1ag3p_BS  (cytosol)

28. isotetradecanoyl-glycerol-3-phosphate O-acyltransferase, EC 2.3.1.15
   Glycerol-3-phosphate + fa1coa → CoA + 1-isotetradecanoyl-sn-glycerol 3-phosphate  (cytosol)

29. isotetradecanoyl-1-acylglycerol-3-phosphate O-acyltransferase, EC 2.3.1.51
   fa1coa + 1-isotetradecanoyl-sn-glycerol 3-phosphate → CoA + 1,2-diisotetradecanoyl-sn-glycerol 3-phosphate  (cytosol)

30. isotetradecanoyl-phosphatidate cytidylyltransferase, EC 2.7.7.41
   CTP + 1,2-diisotetradecanoyl-sn-glycerol 3-phosphate ⇌ PPi + CDP-1,2-diisotetradecanoylglycerol  (cytosol)

31. isotetradecanoyl-CDPdiacylglycerol:sn-glycerol-3-phosphate 3-phosphatidyltransferase, EC 2.7.8.5
   Glycerol-3-phosphate + CDP-1,2-diisotetradecanoylglycerol → CMP + Diisotetradecanoylphosphatidylglycerophosphate  (cytosol)

32. isotetradecanoyl-Phosphatidylglycerophosphate phosphohydrolase, EC 3.1.3.27
   H2O + Diisotetradecanoylphosphatidylglycerophosphate → Phosphate + H+ + Diisotetradecanoylphosphatidylglycerol  (cytosol)

33. fatty-acid--CoA ligase (Iso-C14:0), EC 6.2.1.3
   ATP + CoA + H+ + fa1 → PPi + AMP + Iso-C14:0 CoA  (cytosol)

34. KAS11, EC 2.3.1.41
   12 NADPH + 17 H+ + 6 Malonyl-CoA + Isovaleryl-CoA → 5 H2O + 12 NADP + 7 CoA + 6 CO2 + fa11  (cytosol)

35. FACOAL170(ISO), EC 6.2.1.3
   ATP + CoA + H+ + fa11 → PPi + AMP + fa11coa  (cytosol)

36. isoheptadecanoyl-glycerol-3-phosphate O-acyltransferase, EC 2.3.1.15
   Glycerol-3-phosphate + fa11coa → CoA + 1-isoheptadecanoyl-sn-glycerol 3-phosphate  (cytosol)

37. isoheptadecanoyl-1-acylglycerol-3-phosphate O-acyltransferase, EC 2.3.1.51
   fa11coa + 1-isoheptadecanoyl-sn-glycerol 3-phosphate → CoA + 1,2-diisoheptadecanoyl-sn-glycerol 3-phosphate  (cytosol)

38. isoheptadecanoyl-phosphatidate cytidylyltransferase, EC 2.7.7.41
   CTP + 1,2-diisoheptadecanoyl-sn-glycerol 3-phosphate ⇌ PPi + CDP-1,2-diisoheptadecanoylglycerol  (cytosol)

39. isoheptadecanoyl-CDPdiacylglycerol:sn-glycerol-3-phosphate 3-phosphatidyltransferase, EC 2.7.8.5
   Glycerol-3-phosphate + CDP-1,2-diisoheptadecanoylglycerol → CMP + Diisoheptadecanoylphosphatidylglycerophosphate  (cytosol)

40. isoheptadecanoyl-Phosphatidylglycerophosphate phosphohydrolase, EC 3.1.3.27
   H2O + Diisoheptadecanoylphosphatidylglycerophosphate → Phosphate + H+ + Diisoheptadecanoylphosphatidylglycerol  (cytosol)

41. fatty-acid--CoA ligase (Iso-C17:0), EC 6.2.1.3
   ATP + CoA + H+ + fa11 → PPi + AMP + Iso-C17:0 CoA  (cytosol)

42. KAS12, EC 2.3.1.41
   12 NADPH + 17 H+ + 6 Malonyl-CoA + 2-Methylbutyryl-CoA → 5 H2O + 12 NADP + 7 CoA + 6 CO2 + fa12  (cytosol)

43. FACOAL170(anteiso), EC 6.2.1.3
   ATP + CoA + H+ + fa12 → PPi + AMP + fa12coa  (cytosol)

44. anteisoheptadecanoyl-glycerol-3-phosphate O-acyltransferase, EC 2.3.1.15
   Glycerol-3-phosphate + fa12coa → CoA + 1-anteisoheptadecanoyl-sn-glycerol 3-phosphate  (cytosol)

45. anteisoheptadecanoyl-1-acylglycerol-3-phosphate O-acyltransferase, EC 2.3.1.51
   fa12coa + 1-anteisoheptadecanoyl-sn-glycerol 3-phosphate → CoA + 1,2-dianteisoheptadecanoyl-sn-glycerol 3-phosphate  (cytosol)

46. anteisoheptadecanoyl-phosphatidate cytidylyltransferase, EC 2.7.7.41
   CTP + 1,2-dianteisoheptadecanoyl-sn-glycerol 3-phosphate ⇌ PPi + CDP-1,2-dianteisoheptadecanoylglycerol  (cytosol)

47. anteisoheptadecanoyl-CDPdiacylglycerol:sn-glycerol-3-phosphate 3-phosphatidyltransferase, EC 2.7.8.5
   Glycerol-3-phosphate + CDP-1,2-dianteisoheptadecanoylglycerol → CMP + Dianteisoheptadecanoylphosphatidylglycerophosphate  (cytosol)

48. anteisoheptadecanoyl-Phosphatidylglycerophosphate phosphohydrolase, EC 3.1.3.27
   H2O + Dianteisoheptadecanoylphosphatidylglycerophosphate → Phosphate + H+ + Dianteisoheptadecanoylphosphatidylglycerol  (cytosol)

49. fatty-acid--CoA ligase (anteiso-C17:0), EC 6.2.1.3
   ATP + CoA + H+ + fa12 → PPi + AMP + Anteiso-C17:0 CoA  (cytosol)

50. KAS3, EC 2.3.1.41
   10 NADPH + 14 H+ + 5 Malonyl-CoA + Isovaleryl-CoA → 4 H2O + 10 NADP + 6 CoA + 5 CO2 + fa3  (cytosol)

51. FACOAL150(ISO), EC 6.2.1.3
   ATP + CoA + H+ + fa3 → PPi + AMP + fa3coa  (cytosol)

52. isopentadecanoyl-glycerol-3-phosphate O-acyltransferase, EC 2.3.1.15
   Glycerol-3-phosphate + fa3coa → CoA + 1-isopentadecanoyl-sn-glycerol 3-phosphate  (cytosol)

53. isopentadecanoyl-1-acylglycerol-3-phosphate O-acyltransferase, EC 2.3.1.51
   fa3coa + 1-isopentadecanoyl-sn-glycerol 3-phosphate → CoA + 1,2-diisopentadecanoyl-sn-glycerol 3-phosphate  (cytosol)

54. isopentadecanoyl-phosphatidate cytidylyltransferase, EC 2.7.7.41
   CTP + 1,2-diisopentadecanoyl-sn-glycerol 3-phosphate ⇌ PPi + CDP-1,2-diisopentadecanoylglycerol  (cytosol)

55. isopentadecanoyl-CDPdiacylglycerol:sn-glycerol-3-phosphate 3-phosphatidyltransferase, EC 2.7.8.5
   Glycerol-3-phosphate + CDP-1,2-diisopentadecanoylglycerol → CMP + Diisopentadecanoylphosphatidylglycerophosphate  (cytosol)

56. isopentadecanoyl-Phosphatidylglycerophosphate phosphohydrolase, EC 3.1.3.27
   H2O + Diisopentadecanoylphosphatidylglycerophosphate → Phosphate + H+ + Diisopentadecanoylphosphatidylglycerol  (cytosol)

57. fatty-acid--CoA ligase (Iso-C15:0), EC 6.2.1.3
   ATP + CoA + H+ + fa3 → PPi + AMP + Iso-C15:0 CoA  (cytosol)

58. KAS4, EC 2.3.1.41
   10 NADPH + 14 H+ + 5 Malonyl-CoA + 2-Methylbutyryl-CoA → 4 H2O + 10 NADP + 6 CoA + 5 CO2 + fa4  (cytosol)

59. FACOAL150(anteiso), EC 6.2.1.3
   ATP + CoA + H+ + fa4 → PPi + AMP + fa4coa  (cytosol)

60. anteisopentadecanoyl-glycerol-3-phosphate O-acyltransferase, EC 2.3.1.15
   Glycerol-3-phosphate + fa4coa → CoA + 1-anteisopentadecanoyl-sn-glycerol 3-phosphate  (cytosol)

61. anteisopentadecanoyl-1-acylglycerol-3-phosphate O-acyltransferase, EC 2.3.1.51
   fa4coa + 1-anteisopentadecanoyl-sn-glycerol 3-phosphate → CoA + 1,2-dianteisopentadecanoyl-sn-glycerol 3-phosphate  (cytosol)

62. anteisopentadecanoyl-phosphatidate cytidylyltransferase, EC 2.7.7.41
   CTP + 1,2-dianteisopentadecanoyl-sn-glycerol 3-phosphate ⇌ PPi + CDP-1,2-dianteisopentadecanoylglycerol  (cytosol)

63. anteisopentadecanoyl-CDPdiacylglycerol:sn-glycerol-3-phosphate 3-phosphatidyltransferase, EC 2.7.8.5
   Glycerol-3-phosphate + CDP-1,2-dianteisopentadecanoylglycerol → CMP + Dianteisopentadecanoylphosphatidylglycerophosphate  (cytosol)

64. anteisopentadecanoyl-Phosphatidylglycerophosphate phosphohydrolase, EC 3.1.3.27
   H2O + Dianteisopentadecanoylphosphatidylglycerophosphate → Phosphate + H+ + Dianteisopentadecanoylphosphatidylglycerol  (cytosol)

65. fatty-acid--CoA ligase (anteiso-C15:0), EC 6.2.1.3
   ATP + CoA + H+ + fa4 → PPi + AMP + Anteiso-C15:0 CoA  (cytosol)

66. KAS6, EC 2.3.1.41
   12 NADPH + 17 H+ + 6 Malonyl-CoA + Isobutyryl-CoA → 5 H2O + 12 NADP + 7 CoA + 6 CO2 + fa6  (cytosol)

67. FACOAL160(ISO), EC 6.2.1.3
   ATP + CoA + H+ + fa6 → PPi + AMP + fa6coa  (cytosol)

68. isohexadecanoyl-glycerol-3-phosphate O-acyltransferase, EC 2.3.1.15
   Glycerol-3-phosphate + fa6coa → CoA + 1-isohexadecanoyl-sn-glycerol 3-phosphate  (cytosol)

69. isohexadecanoyl-1-acylglycerol-3-phosphate O-acyltransferase, EC 2.3.1.51
   fa6coa + 1-isohexadecanoyl-sn-glycerol 3-phosphate → CoA + 1,2-diisohexadecanoyl-sn-glycerol 3-phosphate  (cytosol)

70. isohexadecanoyl-phosphatidate cytidylyltransferase, EC 2.7.7.41
   CTP + 1,2-diisohexadecanoyl-sn-glycerol 3-phosphate ⇌ PPi + CDP-1,2-diisohexadecanoylglycerol  (cytosol)

71. isohexadecanoyl-CDPdiacylglycerol:sn-glycerol-3-phosphate 3-phosphatidyltransferase, EC 2.7.8.5
   Glycerol-3-phosphate + CDP-1,2-diisohexadecanoylglycerol → CMP + Diisohexadecanoylphosphatidylglycerophosphate  (cytosol)

72. isohexadecanoyl-Phosphatidylglycerophosphate phosphohydrolase, EC 3.1.3.27
   H2O + Diisohexadecanoylphosphatidylglycerophosphate → Phosphate + H+ + Diisohexadecanoylphosphatidylglycerol  (cytosol)

73. fatty-acid--CoA ligase (Iso-C16:0), EC 6.2.1.3
   ATP + CoA + H+ + fa6 → PPi + AMP + Iso-C16:0 CoA  (cytosol)

74. b-ketoacyl synthetase (Anteiso-C17:1), EC 2.3.1.41
   11 NADPH + 16 H+ + 6 Malonyl-CoA + 2-Methylbutyryl-CoA ⇌ 5 H2O + 11 NADP + 7 CoA + 6 CO2 + Fatty acid (Anteiso-C17:1)  (cytosol)

75. fatty-acid--CoA ligase (anteiso-C17:1), EC 6.2.1.3
   ATP + CoA + Fatty acid (Anteiso-C17:1) → PPi + AMP + Anteiso-C17:1 CoA  (cytosol)

76. b-ketoacyl synthetase (n-C18:0), EC 2.3.1.41
   16 NADPH + Acetyl-CoA + 23 H+ + 8 Malonyl-CoA → 7 H2O + 16 NADP + 9 CoA + 8 CO2 + ocdca  (cytosol)

77. fatty-acid-CoA ligase (octadecanoate transport via vectoral Co-A coupling), EC 6.2.1.3
   ATP + CoA + H+ + ocdca → PPi + AMP + strcoa  (cytosol)

78. stearoyl-1-acylglycerol-3-phosphate O-acyltransferase, EC 2.3.1.51
   strcoa + 1-octadecanoyl-sn-glycerol 3-phosphate → CoA + 1,2-dioctadecanoyl-sn-glycerol 3-phosphate  (cytosol)

79. CDP-diacylglycerol synthetase (n-C18:0), EC 2.7.7.41
   CTP + 1,2-dioctadecanoyl-sn-glycerol 3-phosphate ⇌ PPi + CDP-1,2-dioctadecanoylglycerol  (cytosol)

80. Phosphatidylglycerol synthase (n-C18:0), EC 2.7.8.5
   Glycerol-3-phosphate + CDP-1,2-dioctadecanoylglycerol ⇌ CMP + Phosphatidylglycerophosphate dioctadecanoyl  (cytosol)

81. phosphatidylglycerol phosphate phosphatase (n-C18:0), EC 3.1.3.27
   H2O + Phosphatidylglycerophosphate dioctadecanoyl → Phosphate + H+ + Phosphatidylglycerol dioctadecanoyl  (cytosol)

82. b-ketoacyl synthetase (n-C18:1), EC 2.3.1.41
   15 NADPH + Acetyl-CoA + 22 H+ + 8 Malonyl-CoA → 7 H2O + 15 NADP + 9 CoA + 8 CO2 + octadecenoate  (cytosol)

83. fatty-acid-CoA ligase (octadecenoate transport via vectoral Co-A coupling), EC 6.2.1.3
   ATP + CoA + H+ + octadecenoate → PPi + AMP + Octadecenoyl-CoA  (cytosol)

84. b-ketoacyl synthetase (Iso-C16:1), EC 2.3.1.41
   11 NADPH + 16 H+ + 6 Malonyl-CoA + Isobutyryl-CoA ⇌ 5 H2O + 11 NADP + 7 CoA + 6 CO2 + Fatty acid (Iso-C16:1)  (cytosol)

85. fatty-acid--CoA ligase (Iso-C16:1), EC 6.2.1.3
   ATP + CoA + Fatty acid (Iso-C16:1) → PPi + AMP + Iso-C16:1 CoA  (cytosol)

86. b-ketoacyl synthetase (n-C16:1), EC 2.3.1.41
   13 NADPH + Acetyl-CoA + 19 H+ + 7 Malonyl-CoA → 6 H2O + 13 NADP + 8 CoA + 7 CO2 + hexadecenoate  (cytosol)

87. fatty-acid-CoA ligase (hexadecenoate transport via vectoral Co-A coupling), EC 6.2.1.3
   ATP + CoA + H+ + hexadecenoate → PPi + AMP + Hexadecenoyl-CoA  (cytosol)

88. b-ketoacyl synthetase (Iso-C17:1), EC 2.3.1.41
   11 NADPH + 16 H+ + 6 Malonyl-CoA + Isovaleryl-CoA ⇌ 5 H2O + 11 NADP + 7 CoA + 6 CO2 + Fatty acid (Iso-C17:1)  (cytosol)

89. fatty-acid--CoA ligase (Iso-C17:1), EC 6.2.1.3
   ATP + CoA + Fatty acid (Iso-C17:1) → PPi + AMP + Iso-C17:1 CoA  (cytosol)

90. biotin-carboxyl-carrier-protein:carbon-dioxide ligase (ADP-forming), EC 6.3.4.14
   ATP + H2CO3 + Holo-[carboxylase] ⇌ ADP + Phosphate + H+ + Carboxybiotin-carboxyl-carrier protein  (cytosol)

91. D-glucose O-acetyltransferase, EC 2.3.1.79
   Acetyl-CoA + D-Glucose → CoA + 6-Acetyl-D-glucose  (cytosol)

92. Acetyl-CoA:histone acetyltransferase, EC 2.3.1.48
   Acetyl-CoA + Histone-L-lysine → CoA + Acetylhistone  (cytosol)

93. acetyl-CoA:phosphinothricin N-acetyltransferase, EC 2.3.1.183
   Acetyl-CoA + Phosphinothricin ⇌ CoA + N-Acetylphinothricin  (cytosol)

94. 10-Formyltetrahydrofolate:L-glutamate ligase (ADP-forming), EC 6.3.2.12, 6.3.2.17
   ATP + L-Glutamate + 10-Formyltetrahydrofolate → ADP + Phosphate + H+ + 10-Formyl-THF-L-glutamate  (cytosol)

95. 10-Formyltetrahydrofolyl L-glutamate:L-glutamate gamma-ligase, EC 6.3.2.17
   ATP + L-Glutamate + 10-Formyl-THF-L-glutamate → ADP + Phosphate + H+ + 10-Formyl-THF-polyglutamate  (cytosol)

96. L-Glutamate:ferredoxin oxidoreductase (transaminating), EC 1.4.7.1
   2 L-Glutamate + Oxidizedferredoxin ⇌ 2-Oxoglutarate + L-Glutamine + 2 H+ + Reducedferredoxin  (cytosol)

97. Oxalosuccinate:NADP+ oxidoreductase (decarboxylating), EC 1.1.1.42
   NADPH + CO2 + 2-Oxoglutarate → NADP + 2 H+ + Oxalosuccinate  (cytosol)

98. 2-oxoglutarate synthase (rev), EC 1.2.7.3
   CO2 + H+ + Succinyl-CoA + Reducedferredoxin ⇌ CoA + 2-Oxoglutarate + Oxidizedferredoxin  (cytosol)

99. rxn11732, EC 1.1.1.95
   NADH + 2-Oxoglutarate + H+ → NAD + 2-Hydroxyglutarate  (cytosol)

100. Ferredoxin:NADP+ oxidoreductase, EC 1.18.1.2
   NADP + H+ + Reducedferredoxin ⇌ NADPH + Oxidizedferredoxin  (cytosol)

101. 2-oxobutanoate:ferredoxin 2-oxidoreductase (CoA-propionylating), EC 1.2.7.1, 1.2.7.2
   CoA + 2-Oxobutyrate + Oxidizedferredoxin ⇌ CO2 + H+ + Propionyl-CoA + Reducedferredoxin  (cytosol)

102. Hydrogen-sulfide:ferredoxin oxidoreductase, EC 1.8.7.1
   7 H+ + Sulfite + 3 Reducedferredoxin → 3 H2O + H2S + 3 Oxidizedferredoxin  (cytosol)

103. protein N6-(octanoyl)lysine:sulfur sulfurtransferase, EC 2.8.1.8
   2 S-Adenosyl-L-methionine + 2 H2S + Protein N6-(octanoyl)lysine → 2 L-Methionine + 2 5'-Deoxyadenosine + Protein N6-(lipoyl)lysine  (cytosol)

104. Formate acetyltransferase-glycine, EC 1.97.1.4
   S-Adenosyl-L-methionine + Dihydroflavodoxin + [Formate C-acetyltransferase]-glycine ⇌ L-Methionine + 5'-Deoxyadenosine + Flavodoxin semiquinone + [Formate C-acetyltransferase]-glycin-2-yl radical  (cytosol)

105. Hydrogen-sulfide:ferredoxin oxidoreductase, EC 1.8.7.1
   3 H2O + Selenide + 6 Oxidizedferredoxin ⇌ 6 H+ + Selenite + 6 Reducedferredoxin  (cytosol)

106. 3-(indol-3-yl)pyruvate:ferredoxin oxidoreductase, EC 1.2.7.8
   CO2 + H+ + S-2-(Indol-3-yl)acetyl-CoA + Reducedferredoxin → CoA + Indolepyruvate + Oxidizedferredoxin  (cytosol)

107. Phosphoenolpyruvate:protein-L-histidine N-pros-phosphotransferase, EC 2.7.3.9
   Pyruvate + H+ + Protein N-pros-phosphohistidine → Phosphoenolpyruvate + Protein histidine  (cytosol)

108. CTP:pyruvate O2-phosphotransferase, EC 2.7.1.40
   Phosphoenolpyruvate + CDP → Pyruvate + CTP  (cytosol)

109. PDH2, EC 1.2.7.1
   CoA + Pyruvate + FMN + H+ → CO2 + Acetyl-CoA + FMNH2  (cytosol)

110. TMDSf, EC 2.1.1.45
   5-10-Methylenetetrahydrofolate + dUMP + FMNH2 ⇌ FMN + Tetrahydrofolate + dTMP  (cytosol)

111. 5,6,7,8-Tetrahydrofolate:NAD+ oxidoreductase, EC 1.5.1.3
   NAD + Tetrahydrofolate → NADH + 3 H+ + Folate  (cytosol)

112. 5,6,7,8-Tetrahydrofolate:NADP+ oxidoreductase, EC 1.5.1.3
   NADP + Tetrahydrofolate → NADPH + 3 H+ + Folate  (cytosol)

113. rxn90004, EC 2.7.1.40
   Pyruvate + dCTP ⇌ Phosphoenolpyruvate + dCDP  (cytosol)

114. UTP:pyruvate O2-phosphotransferase, EC 2.7.1.40
   UDP + Phosphoenolpyruvate → Pyruvate + UTP  (cytosol)

115. rxn90005, EC 2.7.1.40
   Pyruvate + TTP ⇌ Phosphoenolpyruvate + dTDP  (cytosol)

116. ITP:pyruvate O2-phosphotransferase, EC 2.7.1.40
   Phosphoenolpyruvate + IDP → Pyruvate + ITP  (cytosol)

117. ITP:D-fructose-6-phosphate 1-phosphotransferase, EC 2.7.1.11
   ITP + D-fructose-6-phosphate → IDP + D-fructose-1,6-bisphosphate  (cytosol)

118. adentylate kinase (ITP), EC 2.7.4.3
   AMP + ITP ⇌ ADP + IDP  (cytosol)

119. ITP:Sedoheptulose 7-phosphate 1-phosphotransferase, EC 2.7.1.11
   ITP + Sedoheptulose7-phosphate → IDP + Sedoheptulose 1,7-bisphosphate  (cytosol)

120. UTP:D-fructose-6-phosphate 1-phosphotransferase, EC 2.7.1.11
   UTP + D-fructose-6-phosphate → UDP + D-fructose-1,6-bisphosphate  (cytosol)

121. UTP:Sedoheptulose 7-phosphate 1-phosphotransferase, EC 2.7.1.11
   UTP + Sedoheptulose7-phosphate → UDP + Sedoheptulose 1,7-bisphosphate  (cytosol)

122. UDP-N-acetylglucosamine diphosphorylase, EC 2.7.7.23
   UTP + N-Acetyl-D-glucosamine1-phosphate ⇌ PPi + UDP-N-acetyl-D-galactosamine  (cytosol)

123. UDP-N-acetyl-D-galactosamine pyrophosphohydrolase (periplasm), EC 3.6.1.45
   H2O + UDP-N-acetyl-D-galactosamine → UMP + N-Acetyl-D-galactosamine 1-phosphate  (cytosol)

124. UDPMurAc(oyl-L-Ala-D-gamma-Glu-L-Lys-D-Ala-D-Ala):undecaprenyl-, EC 2.7.8.13
   Undecaprenylphosphate + UDP-N-acetylmuramoyl-L-alanyl-D-glutamyl-L-lysyl-D-alanyl-D-alanine ⇌ UMP + N-acetylmuramoyl-L-alanyl-D-glutamyl-L-lysyl-D-alanyl-D-alanine-diphosphoundecaprenol  (cytosol)

125. UDP-N-acetylglucosamine-N-acetylmuramyl-(pentapeptide)pyrophosphoryl-undecaprenol N-acetylglucosamine transferase, EC 2.4.1.227
   UDP-N-acetylglucosamine + N-acetylmuramoyl-L-alanyl-D-glutamyl-L-lysyl-D-alanyl-D-alanine-diphosphoundecaprenol ⇌ UDP + Undecaprenyl-diphospho-N-acetylmuramoyl-(N-acetylglucosamine)-L-alanyl-D-glutamyl-L-lysyl-D-alanyl-D-alanine  (cytosol)

126. Undecaprenyl-diphospho-N-acetylmuramoyl-(N-acetylglucosamine)-, EC 6.3.1.2
   ATP + NH3 + Undecaprenyl-diphospho-N-acetylmuramoyl-(N-acetylglucosamine)-L-alanyl-D-glutamyl-L-lysyl-D-alanyl-D-alanine → ADP + Phosphate + H+ + Undecaprenyl-diphospho-N-acetylmuramoyl-(N-acetylglucosamine)-L-alanyl-D-glutaminyl-L-lysyl-D-alanyl-D-alanine  (cytosol)

127. N-acetyl-D-galactosamine 1-phosphatase (periplasm), EC 3.1.3.10
   H2O + N-Acetyl-D-galactosamine 1-phosphate → Phosphate + H+ + N-Acetyl-D-chondrosamine  (cytosol)

128. CTP:D-fructose-6-phosphate 1-phosphotransferase, EC 2.7.1.11
   CTP + D-fructose-6-phosphate → CDP + D-fructose-1,6-bisphosphate  (cytosol)

129. CTP:Sedoheptulose 7-phosphate 1-phosphotransferase, EC 2.7.1.11
   CTP + Sedoheptulose7-phosphate → CDP + Sedoheptulose 1,7-bisphosphate  (cytosol)

130. CDP-diacylglycerol synthetase (n-C12:0), EC 2.7.7.41
   CTP + 1,2-didodecanoyl-sn-glycerol 3-phosphate ⇌ PPi + CDP-1,2-didodecanoylglycerol  (cytosol)

131. Phosphatidylglycerol synthase (n-C12:0), EC 2.7.8.5
   Glycerol-3-phosphate + CDP-1,2-didodecanoylglycerol ⇌ CMP + Phosphatidylglycerophosphate didodecanoyl  (cytosol)

132. phosphatidylglycerol phosphate phosphatase (n-C14:0), EC 3.1.3.27
   H2O + Phosphatidylglycerophosphate didodecanoyl → Phosphate + H+ + Phosphatidylglycerol didodecanoyl  (cytosol)

133. CDP-diacylglycerol synthetase (n-C14:0), EC 2.7.7.41
   CTP + 1,2-ditetradecanoyl-sn-glycerol 3-phosphate ⇌ PPi + CDP-1,2-ditetradecanoylglycerol  (cytosol)

134. Phosphatidylglycerol synthase (n-C14:0), EC 2.7.8.5
   Glycerol-3-phosphate + CDP-1,2-ditetradecanoylglycerol ⇌ CMP + Phosphatidylglycerophosphate ditetradecanoyl  (cytosol)

135. phosphatidylglycerol phosphate phosphatase (n-C14:0), EC 3.1.3.27
   H2O + Phosphatidylglycerophosphate ditetradecanoyl → Phosphate + H+ + Phosphatidylglycerol ditetradecanoyl  (cytosol)

136. CDP-diacylglycerol synthetase (n-C14:1), EC 2.7.7.41
   CTP + 1,2-ditetradec-7-enoyl-sn-glycerol 3-phosphate ⇌ PPi + CDP-1,2-ditetradec-7-enoylglycerol  (cytosol)

137. Phosphatidylglycerol synthase (n-C14:1), EC 2.7.8.5
   Glycerol-3-phosphate + CDP-1,2-ditetradec-7-enoylglycerol ⇌ CMP + Phosphatidylglycerophosphate ditetradec-7-enoyl  (cytosol)

138. phosphatidylglycerol phosphate phosphatase (n-C14:1), EC 3.1.3.27
   H2O + Phosphatidylglycerophosphate ditetradec-7-enoyl → Phosphate + H+ + Phosphatidylglycerol ditetradec-7-enoyl  (cytosol)

139. CDP-diacylglycerol synthetase (n-C16:0), EC 2.7.7.41
   CTP + 1,2-dihexadecanoyl-sn-glycerol 3-phosphate ⇌ PPi + CDP-1,2-dihexadecanoylglycerol  (cytosol)

140. Phosphatidylglycerol synthase (n-C16:0), EC 2.7.8.5
   Glycerol-3-phosphate + CDP-1,2-dihexadecanoylglycerol → CMP + Phosphatidylglycerophosphate dihexadecanoyl  (cytosol)

141. phosphatidylglycerol phosphate phosphatase (n-C16:0), EC 3.1.3.27
   H2O + Phosphatidylglycerophosphate dihexadecanoyl → Phosphate + H+ + Phosphatidylglycerol dihexadecanoyl  (cytosol)

142. CDP-diacylglycerol synthetase (n-C16:1), EC 2.7.7.41
   CTP + 1,2-dihexadec-9-enoyl-sn-glycerol 3-phosphate ⇌ PPi + CDP-1,2-dihexadec-9-enoylglycerol  (cytosol)

143. Phosphatidylglycerol synthase (n-C16:1), EC 2.7.8.5
   Glycerol-3-phosphate + CDP-1,2-dihexadec-9-enoylglycerol ⇌ CMP + Phosphatidylglycerophosphate dihexadec-9-enoyl  (cytosol)

144. phosphatidylglycerol phosphate phosphatase (n-C16:1), EC 3.1.3.27
   H2O + Phosphatidylglycerophosphate dihexadec-9-enoyl → Phosphate + H+ + Phosphatidylglycerol dihexadec-9-enoyl  (cytosol)

145. CDP-diacylglycerol synthetase (n-C18:1), EC 2.7.7.41
   CTP + 1,2-dioctadec-11-enoyl-sn-glycerol 3-phosphate ⇌ PPi + CDP-1,2-dioctadec-11-enoylglycerol  (cytosol)

146. Phosphatidylglycerol synthase (n-C18:1), EC 2.7.8.5
   Glycerol-3-phosphate + CDP-1,2-dioctadec-11-enoylglycerol ⇌ CMP + Phosphatidylglycerophosphate dioctadec-11-enoyl  (cytosol)

147. phosphatidylglycerol phosphate phosphatase (n-C18:1), EC 3.1.3.27
   H2O + Phosphatidylglycerophosphate dioctadec-11-enoyl → Phosphate + H+ + Phosphatidylglycerol dioctadec-11-enoyl  (cytosol)

148. ribonucleoside-triphosphate reductase (CTP) (flavodoxin)
   CTP + flavodoxin (reduced) ⇌ H2O + dCTP + flavodoxin (oxidized)  (cytosol)

149. flavodoxin reductase (NADPH), EC 1.18.1.2
   NADPH + H+ + flavodoxin (oxidized) ⇌ NADP + flavodoxin (reduced)  (cytosol)

150. ribonucleoside-triphosphate reductase (ATP) (flavodoxin)
   ATP + flavodoxin (reduced) ⇌ H2O + dATP + flavodoxin (oxidized)  (cytosol)

151. rxn90003, EC 2.7.2.3
   H+ + dATP + 3-Phosphoglycerate ⇌ dADP + 1,3-Bisphospho-D-glycerate  (cytosol)